Pantothenate and CoA biosynthesis - Sporosarcina sp. Te-1
KEGG pathway spoo00770
Organism: Sporosarcina sp. Te-1 (Prokaryotes > Bacteria > Bacilli > Sporosarcina)
The steps and any description are KEGG's general ones. This genome's genes are matched to them by orthology.
Class: Metabolism > Metabolism of cofactors and vitamins

Pantothenate biosynthesis, valine/L-aspartate => pantothenate (module M00119, complete in this genome):
1) L-Valine <=> 3-Methyl-2-oxobutanoic acid. L-Valine + 2-Oxoglutarate <=> 3-Methyl-2-oxobutanoic acid + L-Glutamate (R01214, EC 2.6.1.42). Catalysed by branched-chain amino acid aminotransferase: J3U78_04555, J3U78_05275.
2) 3-Methyl-2-oxobutanoic acid => 2-Dehydropantoate. 5,10-Methylenetetrahydrofolate + 3-Methyl-2-oxobutanoic acid + H2O <=> Tetrahydrofolate + 2-Dehydropantoate (R01226, EC 2.1.2.11). Catalysed by 3-methyl-2-oxobutanoate hydroxymethyltransferase: panB (J3U78_04870).
3) 2-Dehydropantoate <=> (R)-Pantoate. (R)-Pantoate + NADP+ <=> 2-Dehydropantoate + NADPH + H+ (R02472, EC 1.1.1.169). Catalysed by 2-dehydropantoate 2-reductase: J3U78_06255, J3U78_06905.
4) New starting compound: L-Aspartate => beta-Alanine. L-Aspartate <=> beta-Alanine + CO2 (R00489, EC 4.1.1.11). Catalysed by aspartate 1-decarboxylase: panD (J3U78_04860).
5) (R)-Pantoate + beta-Alanine => Pantothenate. ATP + (R)-Pantoate + beta-Alanine <=> AMP + Diphosphate + Pantothenate (R02473, EC 6.3.2.1). Catalysed by pantoate--beta-alanine ligase: J3U78_04865.

Coenzyme A biosynthesis, pantothenate => CoA (module M00120, complete in this genome):
1) Pantothenate => D-4'-Phosphopantothenate. ATP + Pantothenate <=> ADP + D-4'-Phosphopantothenate (R03018, EC 2.7.1.33). Catalysed by type III pantothenate kinase: J3U78_15875.
2) D-4'-Phosphopantothenate => (R)-4'-Phosphopantothenoyl-L-cysteine. CTP + D-4'-Phosphopantothenate + L-Cysteine <=> CMP + Diphosphate + (R)-4'-Phosphopantothenoyl-L-cysteine (R04231, EC 6.3.2.5). Catalysed by phosphopantothenoylcysteine decarboxylase / phosphopantothenate---cysteine ligase: coaBC (J3U78_06040).
3) (R)-4'-Phosphopantothenoyl-L-cysteine => Pantetheine 4'-phosphate. (R)-4'-Phosphopantothenoyl-L-cysteine <=> Pantetheine 4'-phosphate + CO2 (R03269, EC 4.1.1.36). Catalysed by phosphopantothenoylcysteine decarboxylase / phosphopantothenate---cysteine ligase: coaBC.
4) Pantetheine 4'-phosphate <=> Dephospho-CoA. ATP + Pantetheine 4'-phosphate <=> Diphosphate + Dephospho-CoA (R03035, EC 2.7.7.3). Catalysed by pantetheine-phosphate adenylyltransferase: coaD (J3U78_06305).
5) Dephospho-CoA => CoA. ATP + Dephospho-CoA <=> ADP + CoA (R00130, EC 2.7.1.24). Catalysed by dephospho-CoA kinase: J3U78_00850.

Further reactions:
* CoA + Apo-[acyl-carrier protein] => Acyl-carrier protein + Adenosine 3',5'-bisphosphate. CoA + Apo-[acyl-carrier protein] <=> Adenosine 3',5'-bisphosphate + Acyl-carrier protein (R01625, EC 2.7.8.7). Catalysed by holo-[acyl-carrier protein] synthase: J3U78_12010.
* Pyruvate => (S)-2-Acetolactate. (S)-2-Acetolactate + CO2 <=> 2 Pyruvate (R00226, EC 2.2.1.6). Catalysed by acetolactate synthase I/II/III large subunit: J3U78_19570, ilvB (J3U78_20560); acetolactate synthase I/III small subunit: ilvN (J3U78_20565).
* (S)-2-Acetolactate => (R)-2,3-Dihydroxy-3-methylbutanoate. (R)-2,3-Dihydroxy-3-methylbutanoate + NADP+ <=> (S)-2-Acetolactate + NADPH + H+ (R04439, EC 1.1.1.86). Catalysed by ketol-acid reductoisomerase: ilvC (J3U78_20570).
* (R)-2,3-Dihydroxy-3-methylbutanoate => 3-Methyl-2-oxobutanoic acid. (R)-2,3-Dihydroxy-3-methylbutanoate <=> 3-Methyl-2-oxobutanoic acid + H2O (R04441, EC 4.2.1.9). Catalysed by dihydroxy-acid dehydratase: ilvD (J3U78_20555).
* 3-Ureidopropionate => beta-Alanine. 3-Ureidopropionate + H2O <=> beta-Alanine + CO2 + Ammonia (R00905, EC 3.5.1.6). Catalysed by beta-ureidopropionase / N-carbamoyl-L-amino-acid hydrolase: J3U78_01295, J3U78_09485.
* Pantetheine => Pantetheine 4'-phosphate. ATP + Pantetheine <=> ADP + Pantetheine 4'-phosphate (R02971, EC 2.7.1.33). Catalysed by type III pantothenate kinase: J3U78_15875.
* N-((R)-Pantothenoyl)-L-cysteine => (R)-4'-Phosphopantothenoyl-L-cysteine. ATP + N-((R)-Pantothenoyl)-L-cysteine <=> ADP + (R)-4'-Phosphopantothenoyl-L-cysteine (R04391, EC 2.7.1.33). Catalysed by type III pantothenate kinase: J3U78_15875.

Modules complete in this genome:
* Valine/isoleucine biosynthesis, pyruvate => valine / 2-oxobutanoate => isoleucine (M00019)
* Pantothenate biosynthesis, valine/L-aspartate => pantothenate (M00119)
* Coenzyme A biosynthesis, pantothenate => CoA (M00120)
